One subsystem of 1496.6003.PATRIC.KEGGprot.bhi (csbl/cdifficile_diet_interactions), a genome-scale metabolic model of an organism or community that the file does not name: 4 reactions and 5 genes.
The model file names no subsystems; reactions are grouped by the subsystem or pathway that their identifiers have in BiGG, VMH, KEGG or MetaCyc, so a group may be only a fragment of its pathway.
Identifiers like lxy:O159_27230 are KEGG genes, often of other species, which seem to stand in for this genome's matching genes.

- beta-D-Glucosyl-2-coumarinate + H2O <=> 2-Coumarinate + beta-D-Glucose in the cytosol. Beta-D-Glucosyl-2-Coumarinate Glucohydrolase (EC 3.2.1.21), encoded by lxy:O159_27230 or noa:BKM31_32915 or now:GBF35_11770.
- 5-Hydroxyferuloyl-CoA + S-Adenosyl-L-methionine <=> Sinapoyl-CoA + S-Adenosyl-homocysteine + H+ in the cytosol. S-Adenosyl-L-Methionine:Caffeoyl-Coa 3-O-Methyltransferase (EC 2.1.1.104), encoded by bce:BC4378.
- 4-Coumarate + H+ => 4-Vinylphenol + CO2 in the cytosol. phenylacrylic acid decarboxylase (EC 4.1.1.-), encoded by din:Selin_2041.
- Caffeate + H+ => 3,4-Dihydroxystyrene + CO2 in the cytosol. rxn02415 (EC 4.1.1.-), encoded by din:Selin_2041.

Subsystem: Phenylpropanoid biosynthesis